Cysteine and methionine metabolism in Homo sapiens
Subsystem of EC_HMR (SysBioChalmers/EnzymeConstrained_humanModels), a genome-scale metabolic model of Homo sapiens. It holds 8 reactions.
The model file names no subsystems; reactions are grouped by the subsystem or pathway that their identifiers have in BiGG, VMH, KEGG or MetaCyc, so a group may be only a fragment of its pathway.

1. HMR_5381
   PAPS + thioredoxin => oxidized thioredoxin + PAP + sulfite  (cytosol)

2. HMR_8062
   dehydroalanine + H+ + NADPH + PAPS => L-cysteate + NADP+ + PAP  (cytosol)

3. L-Cysteine:NAD+ Oxidoreductase;
   cystine + H+ + NADH => 2 cysteine + NAD+  (cytosol)

4. HMR_8685
   3-mercaptolactate + cysteine + NAD+ => 3-mercaptolactate-cysteine-disulfide + H+ + NADH  (cytosol)

5. (reversible)
   2 cysteine + NAD+ => cystine + H+ + NADH  (cytosol)

6. HMR_8682
   cystine + 2 GSH => 2 cysteine + GSSG  (cytosol)

7. (reversible)
   2 cysteine + GSSG => cystine + 2 GSH  (cytosol)

8. HMR_8683
   cystine + H2O => NH3 + pyruvate + thiocysteine  (cytosol)